Gut microbiome atlas model msp_0745: beta-Alanine metabolism
Organism: Lachnospiraceae bacterium UBA7096 (metagenomic species pangenome msp_0745)
3 reactions.
The model file names no subsystems; reactions are grouped by the subsystem or pathway that their identifiers have in BiGG, VMH, KEGG or MetaCyc, so a group may be only a fragment of its pathway.

1. L-Aspartate 1-carboxy-lyase (rxn00346), EC 4.1.1.11, 4.1.1.15
   L-Aspartate + H+ -> CO2 + beta-Alanine  (cytosol)

2. (R)-Pantoate:beta-alanine ligase (AMP-forming) (rxn01791), EC 6.3.2.1
   ATP + beta-Alanine + Pantoate -> PPi + AMP + PAN  (cytosol)

3. Propanoyl-CoA:(acceptor) 2,3-oxidoreductase (rxn00673), EC 1.3.99.3
   Acrylyl-CoA + FADH2 -> FAD + Propionyl-CoA  (cytosol)